Lactobacillus lindneri DSM 20690 = JCM 11027 (Tjmoutinho/Lactobacillus): Galactose metabolism
Organism: Fructilactobacillus lindneri DSM 20690 = JCM 11027
6 reactions and 6 genes.
The model file names no subsystems; reactions are grouped by the subsystem or pathway that their identifiers have in BiGG, VMH, KEGG or MetaCyc, so a group may be only a fragment of its pathway.

1. UTP:D-Tagatose 6-phosphate 1-phosphotransferase, EC 2.7.1.11
   UTP + D-Tagatose 6-phosphate <=> UDP + H+ + D-Tagatose 1,6-biphosphate  (cytosol)
   Genes: 1122148_._5_._peg_._115 or 1122148_._5_._peg_._398

2. CTP:D-Tagatose 6-phosphate 1-phosphotransferase, EC 2.7.1.11
   CTP + D-Tagatose 6-phosphate <=> H+ + CDP + D-Tagatose 1,6-biphosphate  (cytosol)
   Genes: 1122148_._5_._peg_._115 or 1122148_._5_._peg_._398

3. ATP:D-tagatose-6-phosphate 1-phosphotransferase, EC 2.7.1.11, 2.7.1.144, 2.7.1.56
   ATP + D-Tagatose 6-phosphate <=> ADP + H+ + D-Tagatose 1,6-biphosphate  (cytosol)
   Genes: 1122148_._5_._peg_._115 or 1122148_._5_._peg_._398

4. ITP:D-Tagatose 6-phosphate 1-phosphotransferase, EC 2.7.1.11
   ITP + D-Tagatose 6-phosphate <=> H+ + IDP + D-Tagatose 1,6-biphosphate  (cytosol)
   Genes: 1122148_._5_._peg_._115 or 1122148_._5_._peg_._398

5. UDPglucose 4-epimerase, EC 5.1.3.2
   UDP-glucose <=> UDP-galactose  (cytosol)
   Genes: 1122148_._5_._peg_._274 or 1122148_._5_._peg_._275

6. UDP-D-galactopyranose furanomutase, EC 5.4.99.9
   UDP-galactose <=> UDP-D-galacto-1,4-furanose  (cytosol)
   Genes: 1122148_._5_._peg_._303 or 1122148_._5_._peg_._304